Path2Models BMID000000140769: Folate biosynthesis
Organism: Shigella flexneri 2a str. 2457T
29 reactions and 29 genes.
The model assigns no subsystems; reactions are grouped by the KEGG pathway of their KEGG reaction, so a group may be only a fragment of its pathway. Arrows are two-way because the pipeline did not curate directions.

- H(+) + NADH(2-) + folate <-> dihydrofolate(2-) + NAD(+) in the intracellular. dihydrofolate:NAD+ oxidoreductase (EC 1.5.1.3), encoded by S0047. KEGG R02235.
- H(+) + NADH(2-) + dihydrofolate(2-) <-> (6S)-5,6,7,8-tetrahydrofolate + NAD(+) in the intracellular. 5,6,7,8-tetrahydrofolate:NAD+ oxidoreductase (EC 1.5.1.3), encoded by S0047 or S1759. KEGG R00936.
- 2 H(+) + 2 NADH(2-) + folate <-> (6S)-5,6,7,8-tetrahydrofolate + 2 NAD(+) in the intracellular. 5,6,7,8-tetrahydrofolate:NAD+ oxidoreductase (EC 1.5.1.3), encoded by S0047. KEGG R00937.
- H(+) + dihydrofolate(2-) + NADPH <-> NADP(+) + (6S)-5,6,7,8-tetrahydrofolate in the intracellular. 5,6,7,8-tetrahydrofolate:NADP+ oxidoreductase (EC 1.5.1.3), encoded by S0047 or S1759 or MetaCyc_FOLA_MONOMER. KEGG R00939.
- H(+) + NADPH + folate <-> dihydrofolate(2-) + NADP(+) in the intracellular. dihydrofolate:NADP+ oxidoreductase (EC 1.5.1.3), encoded by S0047. KEGG R02236.
- H(+) + dihydrofolate(2-) + ADP + phosphate <-> ATP + L-glutamate + 7,8-dihydropteroate in the intracellular. 7,8-dihydropteroate:L-glutamate ligase (ADP-forming) (EC 6.3.2.12, 6.3.2.17), encoded by S2526 or MetaCyc_FOLC_MONOMER. KEGG R02237.
- 2-Amino-4-hydroxy-6-hydroxymethyl-7,8-dihydropteridine diphosphate + 4-aminobenzoate <-> diphosphate(3-) + 7,8-dihydropteroate in the intracellular. 2-amino-4-hydroxy-6-hydroxymethyl-7,8-dihydropteridine-diphosphate:4-aminobenzoate 2-amino-4-hydroxydihydropteridine-6-methenyltransferase (EC 2.5.1.15), encoded by S2703 or S3435 or MetaCyc_FOLP_MONOMER or MetaCyc_S2703_MONOMER. KEGG R03067.
- H2O + 7,8-dihydropteroate <-> 4-aminobenzoate + 2-amino-6-(hydroxymethyl)-7,8-dihydropteridin-4-ol in the intracellular. 2-amino-4-hydroxy-6-hydroxymethyl-7,8-dihydropteridine:4-aminobenzoate 2-amino-4-hydroxydihydropteridine-6-methenyltransferase (EC 2.5.1.15), encoded by S2703 or S3435. KEGG R03066.
- H(+) + 2-Amino-4-hydroxy-6-hydroxymethyl-7,8-dihydropteridine diphosphate + AMP <-> ATP + 2-amino-6-(hydroxymethyl)-7,8-dihydropteridin-4-ol in the intracellular. ATP:2-amino-4-hydroxy-6-hydroxymethyl-7,8-dihydropteridine 6'-pyrophosphotransferase (EC 2.7.6.3), encoded by S0137 or MetaCyc_FOLK_MONOMER. KEGG R03503.
- 7,8-dihydroneopterin <-> glycolaldehyde + 2-amino-6-(hydroxymethyl)-7,8-dihydropteridin-4-ol in the intracellular. 2-amino-4-hydroxy-6-(D-erythro-1,2,3-trihydroxypropyl)-7,8-dihydropteridine glycolaldehyde-lyase (EC 4.1.2.25), encoded by S3304. KEGG R03504.
- H(+) + pyruvate + 4-aminobenzoate <-> 4-amino-4-deoxychorismate(1-) in the intracellular. 4-amino-4-deoxychorismate pyruvate-lyase (EC 4.1.3.38), encoded by S1180 or MetaCyc_PABC_MONOMER. KEGG R05553.
- chorismate(2-) + L-glutamine zwitterion <-> 4-amino-4-deoxychorismate(1-) + L-glutamate in the intracellular. chorismate:L-glutamine aminotransferase (EC 2.6.1.85), encoded by S1531 or S4384 or MetaCyc_PABA_MONOMER or MetaCyc_PABB_MONOMER. KEGG R01716.
- Tetrahydrofolyl-[Glu](n) + ATP + L-glutamate <-> Tetrahydrofolyl-[Glu](n) + ADP + phosphate in the intracellular. Tetrahydrofolyl-[Glu](n):L-glutamate gamma-ligase (ADP-forming) (EC 6.3.2.17), encoded by S2526. KEGG R04241.
- ATP + (6S)-5,6,7,8-tetrahydrofolate + L-glutamate <-> a tetrahydrofolate-glutamate + ADP + phosphate in the intracellular. Tetrahydrofolate:L-glutamate gamma-ligase (ADP-forming) (EC 6.3.2.17), encoded by S2526. KEGG R00942.
- H2O + GTP <-> diphosphate(3-) + cyclic pyranopterin monophosphate hydrate in the intracellular. GTP 8,9-lyase (cyclic pyranopterin monophosphate-forming) (EC 4.1.99.18), encoded by S0772 or S0774. KEGG R09394.
- cyclic pyranopterin monophosphate hydrate + 2 a sulfur acceptor <-> Molybdopterin in the intracellular. R09395, encoded by S0775 or S0776. KEGG R09395.
- H2O + 7,8-dihydroneopterin 3'-triphosphate(4-) <-> H(+) + diphosphate(3-) + 7,8-dihydroneopterin 3'-phosphate(2-) in the intracellular. R04638 (EC 3.6.1.-, 3.6.1.n4), no gene assigned. KEGG R04638.
- phosphate + 7,8-dihydroneopterin <-> 7,8-dihydroneopterin 3'-phosphate(2-) + H2O in the intracellular. R04621 (EC 3.6.1.-), no gene assigned. KEGG R04621.
- 2 H(+) + 2 NADPH + folate <-> 2 NADP(+) + (6S)-5,6,7,8-tetrahydrofolate in the intracellular. 5,6,7,8-tetrahydrofolate:NADP+ oxidoreductase (EC 1.5.1.3), encoded by S0047. KEGG R00940.
- 3 H(+) + 7-cyano-7-deazaguanine + 2 NADPH <-> 7-ammoniomethyl-7-deazaguanine + 2 NADP(+) in the intracellular. 7-aminomethyl-7-carbaguanine:NADP+ oxidoreductase (EC 1.7.1.13), encoded by S3002. KEGG R07605.
- H(+) + H2O + GTP <-> Formamidopyrimidine nucleoside triphosphate in the intracellular. GTP 8,9-hydrolase (EC 3.5.4.16), encoded by S2367. KEGG R00428.
- H2O + Formamidopyrimidine nucleoside triphosphate <-> 2 H(+) + formate + triaminopyrimidine triphosphate in the intracellular. formamidopyrimidine nucleoside triphosphate amidohydrolase (EC 3.5.4.16), encoded by S2367. KEGG R05046.
- H(+) + triaminopyrimidine triphosphate <-> 2,5-Diamino-6-(5'-triphosphoryl-3',4'-trihydroxy-2'-oxopentyl)- amino-4-oxopyrimidine in the intracellular. 2,5-Diaminopyrimidine nucleoside triphosphate mutase (EC 3.5.4.16), encoded by S2367. KEGG R05048.
- H(+) + H2O + 7,8-dihydroneopterin 3'-triphosphate(4-) <-> 2,5-Diamino-6-(5'-triphosphoryl-3',4'-trihydroxy-2'-oxopentyl)- amino-4-oxopyrimidine in the intracellular. 2-Amino-4-hydroxy-6-(erythro-1,2,3-trihydroxypropyl) dihydropteridine triphosphate hydrolase (EC 3.5.4.16), encoded by S2367. KEGG R04639.
- H(+) + H2O + 7-cyano-7-deazaguanine + ADP + phosphate <-> NH4(+) + ATP + 7-carboxy-7-deazaguanine in the intracellular. 7-carboxy-7-carbaguanine:ammonia ligase (ADP-forming) (EC 6.3.4.20), encoded by S0395. KEGG R09978.
- H(+) + 6-carboxy-5,6,7,8-tetrahydropterin <-> NH4(+) + 7-carboxy-7-deazaguanine in the intracellular. 6-carboxy-5,6,7,8-tetrahydropterin ammonia-lyase (EC 4.3.99.3), encoded by S2984. KEGG R10002.
- 3 H2O + 7,8-dihydroneopterin 3'-triphosphate(4-) <-> 2 H(+) + 3 phosphate + 7,8-dihydroneopterin in the intracellular. 2-Amino-4-hydroxy-6-(erythro-1,2,3-trihydroxypropyl) dihydropteridine triphosphate phosphohydrolase (alkaline optimum) (EC 3.1.3.1), encoded by S0252. KEGG R04620.
- H(+) + triphosphate(4-) + 6-pyruvoyl-5,6,7,8-tetrahydropterin <-> H(+) + 7,8-dihydroneopterin 3'-triphosphate(4-) in the intracellular. 2-amino-4-hydroxy-6-(erythro-1,2,3-trihydroxypropyl) dihydropteridine triphosphate lyase (EC 4.2.3.12), encoded by S2974 or MetaCyc_YGCM_MONOMER. KEGG R04286.
- H(+) + H2O + 7,8-dihydroneopterin 3'-triphosphate(4-) <-> 2 H(+) + 6-carboxy-5,6,7,8-tetrahydropterin + triphosphate(4-) + acetaldehyde in the intracellular. 7,8-dihydroneopterin 3'-triphosphate acetaldehyde-lyase (6-carboxy-5,6,7,8-tetrahydropterin and triphosphate-forming) (EC 4.1.2.50), encoded by S2974. KEGG R09959.